# Biosynthesis of siderophore group nonribosomal peptides - Mycobacterium tuberculosis CTRI-2
KEGG pathway mto01053
Organism: Mycobacterium tuberculosis CTRI-2 (Prokaryotes > Bacteria > Actinomycetota > Mycobacterium)
Genes are placed on KEGG's reference pathway by orthology. The organism may not use every step.
Class: Metabolism > Metabolism of terpenoids and polyketides

Reactions:
Chorismate <=> Isochorismate (R01717, EC 5.4.4.2). Catalysed by isochorismate synthase: entC (MTCTRI2_3279).
Isochorismate => Salicylate. Isochorismate <=> Salicylate + Pyruvate (R06602, EC 4.2.99.21). Catalysed by salicylate synthetase: mbtI (MTCTRI2_2429).

Other genes on the map:
mbtA (MTCTRI2_2427): bifunctional salicyl-AMP ligase/salicyl-S-arcp synthetase [K04787; EC 6.3.2.-]
mbtB (MTCTRI2_2426): phenyloxazoline synthase MBTB (phenyloxazoline synthetase) [K04788]
mbtE (MTCTRI2_2423): peptide synthetase MBTE (peptide synthase) [K04789]
mbtC (MTCTRI2_2425): polyketide synthetase MBTC (polyketide synthase) [K04790]
mbtD (MTCTRI2_2424): polyketide synthetase MBTD (polyketide synthase) [K04791]
mbtF (MTCTRI2_2422): peptide synthetase MBTF (peptide synthase) [K04792]
mbtG (MTCTRI2_2421): lysine-N-oxygenase MBTG (L-lysine 6-monooxygenase) (lysine N6-hydroxylase) [K04793]
